Organism: Bos taurus
Category: Metabolite Pathway / Metabolic
Propagated by homology from SMP0035544

Description:
A triglyceride (TG, triacylglycerol, TAG, or triacylglyceride) is an ester derived from glycerol and three fatty acids. Triglycerides are the main constituents of body fat in humans and other animals, as well as vegetable fat. They are also present in the blood to enable the bidirectional transference of adipose fat and blood glucose from the liver, and are a major component of human skin oils (Wikipedia). De novo biosynthesis of triglycerides is also known as the phosphatidic acid pathway, and it is mainly associated with the liver and adipose tissue. All membrane-localized enzymes are coloured dark green in the image. First, dihydroxyacetone phosphate (or glycerone phosphate) from glycolysis is used by the cytosolic enzyme glycerol-3-phosphate dehydrogenase [NAD(+)] to synthesize sn-glycerol 3-phosphate. Second, the mitochondrial outer membrane enzyme glycerol-3-phosphate acyltransferase esterifies an acyl-group to the sn-1 position of sn-glycerol 3-phosphate to form 1-acyl-sn-glycerol 3-phosphate (lysophosphatidic acid or LPA). The next three steps are localized to the endoplasmic reticulum membrane. The enzyme 1-acyl-sn-glycerol-3-phosphate acyltransferase converts LPA into phosphatidic acid (1,2-diacyl-sn-glycerol 3-phosphate) by esterifying an acyl-group to the sn-2 position of the glycerol backbone. Next, magnesium-dependent phosphatidate phosphatase catalyzes the conversion of phosphatidic acid into diacylglycerol. Last, the enzyme diacylglycerol O-acyltransferase synthesizes triacylglycerol from diacylglycerol and a fatty acyl-CoA.

Reactions and transport:
1. NADH + Dihydroxyacetone phosphate + Hydrogen Ion => NAD + Glycerol 3-phosphate; catalysed by Glycerol-3-phosphate dehydrogenase [NAD(+)], cytoplasmic (GPD1)
2. Heneicosanoyl-CoA + Glycerol 3-phosphate => Coenzyme A + LPA(21:0/0:0); catalysed by Dihydroxyacetone phosphate acyltransferase (GNPAT)
3. Transport: LPA(21:0/0:0) [Mitochondrial Outer Membrane] => LPA(21:0/0:0) [Endoplasmic Reticulum Membrane]
4. Anteisotridecanoyl-CoA + LPA(21:0/0:0) => Coenzyme A + PA(21:0/a-13:0); catalysed by 1-acyl-sn-glycerol-3-phosphate acyltransferase alpha (AGPAT1)
5. Water + PA(21:0/a-13:0) => DG(21:0/a-13:0/0:0) + Phosphate; catalysed by Lipin 1 (LPIN1)
6. DG(21:0/a-13:0/0:0) + Isoheneicosanoyl-CoA => Coenzyme A + TG(21:0/a-13:0/i-21:0); catalysed by Diacylglycerol O-acyltransferase 1 (DGAT1)

Linked pathways:
Glycolysis via Dihydroxyacetone phosphate

Proteins:
Glycerol-3-phosphate dehydrogenase [NAD(+)], cytoplasmic (GPD1, Q5EA88); Dihydroxyacetone phosphate acyltransferase (GNPAT, A4IF87); Lipin 1 (LPIN1, E1BPE8); Diacylglycerol O-acyltransferase 1 (DGAT1, Q8MK44); 1-acyl-sn-glycerol-3-phosphate acyltransferase alpha (AGPAT1, Q95JH2)

Metabolites:
Anteisotridecanoyl-CoA; Coenzyme A; DG(21:0/a-13:0/0:0); Dihydroxyacetone phosphate; Glycerol 3-phosphate; Heneicosanoyl-CoA; Hydrogen Ion; Isoheneicosanoyl-CoA; LPA(21:0/0:0); NAD; NADH; PA(21:0/a-13:0); Phosphate; TG(21:0/a-13:0/i-21:0); Water

References:
PMID 8944226, PMID 16305752, PMID 11860120, PMID 19393038, PMID 11827942, PMID 12077321

Pathway: De Novo Triacylglycerol Biosynthesis TG(21:0/a-13:0/i-21:0) (SMP0109621, PW110664)